Reactions with no subsystem in Escherichia coli str. K-12 substr. MG1655 (part 2 of 4)
Subsystem of Orth2011_E.coli_MetabolicNetwork (findCP/findCPcli), a genome-scale metabolic model of Escherichia coli str. K-12 substr. MG1655. It holds 786 reactions and 143 genes.

- D-Glucose 6-phosphate + H2O -> D-Glucose + Phosphate in the cytoplasm. glucose-6-phosphate phosphatase (EC 3.1.3.58, 3.1.3.9), encoded by ybiV [b0822].
- ATP + D-Glucose -> ADP + D-Glucose 6-phosphate + H+ in the cytoplasm. hexokinase (D-glucose:ATP) (EC 2.7.1.1, 2.7.1.2), encoded by glk [b2388].
- D-Arabinose 5-phosphate + H2O + Phosphoenolpyruvate -> 3-Deoxy-D-manno-octulosonate 8-phosphate + Phosphate in the cytoplasm. 3-deoxy -D-manno-octulosonic -acid 8-phosphate synthase (EC 2.5.1.55), encoded by kdsA [b1215].
- H2O + 3-Deoxy-D-manno-octulosonate 8-phosphate -> 3-Deoxy-D-manno-2-octulosonate + Phosphate in the cytoplasm. 3-deoxy-manno-octulosonate-8-phosphatase (EC 3.1.3.45), encoded by kdsC [b3198].
- CTP + 3-Deoxy-D-manno-2-octulosonate -> CMP-3-deoxy-D-manno-octulosonate + Diphosphate in the cytoplasm. 3-deoxy-manno-octulosonate cytidylyltransferase (EC 2.7.7.38), encoded by kdsB [b0918].
- CMP-3-deoxy-D-manno-octulosonate + 2,3,2'3'-Tetrakis(beta-hydroxymyristoyl)-D-glucosaminyl-1,6-beta-D-glucosamine 1,4'-bisphosphate -> CMP + H+ + KDO-lipid IV(A) in the cytoplasm. 3-deoxy-D-manno-octulosonic acid transferase (EC 2.4.99.12), encoded by waaA [b3633].
- CMP-3-deoxy-D-manno-octulosonate + KDO-lipid IV(A) -> CMP + H+ + KDO(2)-lipid IV(A) in the cytoplasm. 3-deoxy-D-manno-octulosonic acid transferase (EC 2.4.99.13), encoded by waaA [b3633].
- Dodecanoyl-ACP (n-C12:0ACP) + KDO(2)-lipid IV(A) -> acyl carrier protein + KDO(2)-lipid IV(A) with laurate in the cytoplasm. Endotoxin Synthesis (lauroyl transferase) (EC 2.3.1.241), encoded by lpxL [b1054].
- (R)-3-Hydroxytetradecanoyl-[acyl-carrier protein] + UDP-N-acetyl-D-glucosamine <-> acyl carrier protein + UDP-3-O-(3-hydroxytetradecanoyl)-N-acetylglucosamine in the cytoplasm. UDP-N-acetylglucosamine acyltransferase (EC 2.3.1.129), no gene assigned.
- H2O + UDP-3-O-(3-hydroxytetradecanoyl)-N-acetylglucosamine -> Acetate + UDP-3-O-(3-hydroxytetradecanoyl)-D-glucosamine in the cytoplasm. UDP-3-O-acetylglucosamine deacetylase (EC 3.5.1.108), encoded by lpxC [b0096].
- Acetate [periplasm] + H+ [periplasm] <-> Acetate [cytoplasm] + H+ [cytoplasm]. acetate reversible transport via proton symport (periplasm), no gene assigned.
- (R)-3-Hydroxytetradecanoyl-[acyl-carrier protein] + UDP-3-O-(3-hydroxytetradecanoyl)-D-glucosamine -> acyl carrier protein + H+ + UDP-2,3-bis(3-hydroxytetradecanoyl)glucosamine in the cytoplasm. UDP-3-O-(3-hydroxymyristoyl)glucosamine acyltransferase (EC 2.3.1.191), encoded by lpxD [b0179].
- 2,3-Bis(3-hydroxytetradecanoyl)-beta-D-glucosaminyl 1-phosphate + UDP-2,3-bis(3-hydroxytetradecanoyl)glucosamine -> H+ + Lipid A Disaccharide + UDP in the cytoplasm. Lipid A disaccaride synthase (EC 2.4.1.182), encoded by lpxB [b0182].
- ATP + Lipid A Disaccharide -> ADP + H+ + 2,3,2'3'-Tetrakis(beta-hydroxymyristoyl)-D-glucosaminyl-1,6-beta-D-glucosamine 1,4'-bisphosphate in the cytoplasm. Tetraacyldisaccharide 4'kinase (EC 2.7.1.130), encoded by lpxK [b0915].
- H2O + UDP-2,3-bis(3-hydroxytetradecanoyl)glucosamine -> 2 H+ + 2,3-Bis(3-hydroxytetradecanoyl)-beta-D-glucosaminyl 1-phosphate + UMP in the cytoplasm. UDP-sugar hydrolase (EC 3.6.1.54), encoded by lpxH [b0524].
- KDO(2)-lipid IV(A) with laurate + Myristoyl-ACP (n-C14:0ACP) -> acyl carrier protein + KDO(2)-lipid (A) in the cytoplasm. Endotoxin Synthesis (myristoyl transferase) (EC 2.3.1.243), encoded by lpxM [b1855].
- ADP-L-glycero-D-manno-heptose + KDO(2)-lipid (A) -> ADP + H+ + heptosyl-kdo2-lipidA in the cytoplasm. heptosyltransferase I (LPS core synthesis) (EC 2.4), encoded by waaC [b3621].
- ADP-L-glycero-D-manno-heptose + heptosyl-kdo2-lipidA -> ADP + H+ + heptosyl-heptosyl-kdo2-lipidA in the cytoplasm. heptosyltransferase II (LPS core synthesis) (EC 2), encoded by waaF [b3620].
- ATP + heptosyl-heptosyl-kdo2-lipidA -> ADP + H+ + phospho-heptosyl-heptosyl-kdo2-lipidA in the cytoplasm. LPS heptose kinase I (LPS core synthesis), encoded by waaP [b3630].
- ADP-L-glycero-D-manno-heptose + phospho-heptosyl-heptosyl-kdo2-lipidA -> ADP + H+ + heptosyl-phospho-heptosyl-heptosyl-kdo2-lipidA in the cytoplasm. heptosyltransferase III (LPS core synthesis), encoded by waaQ [b3632].
- ATP + heptosyl-phospho-heptosyl-heptosyl-kdo2-lipidA -> ADP + H+ + phospho-heptosyl-phospho-heptosyl-heptosyl-kdo2-lipidA in the cytoplasm. LPS heptose kinase II (LPS core synthesis), encoded by waaY [b3625].
- CMP-3-deoxy-D-manno-octulosonate + phospho-heptosyl-phospho-heptosyl-heptosyl-kdo2-lipidA -> CMP + H+ + kdo-phospho-heptosyl-phospho-heptosyl-heptosyl-kdo2-lipidA in the cytoplasm. 3-deoxy-D-manno-octulosonic acid transferase III (LPS core biosynthesis), encoded by waaZ [b3624].
- dTDP-L-rhamnose + kdo-phospho-heptosyl-phospho-heptosyl-heptosyl-kdo2-lipidA -> dTDP + H+ + inner core oligosaccharide lipid A (E coli) in the cytoplasm. rhamnosyltransferase I (LPS core biosynthesis), encoded by waaS [b3629].
- inner core oligosaccharide lipid A (E coli) + UDPglucose -> glucosyl-inner core oligosaccharide lipid A + H+ + UDP in the cytoplasm. glucosyltransferase I (LPS core synthesis), encoded by waaG [b3631].
- glucosyl-inner core oligosaccharide lipid A + UDPglucose -> galactosyl-glucosyl-inner core oligosaccharide lipid A + H+ + UDP in the cytoplasm. galactosyltransferase I (LPS core synthesis), encoded by waaB [b3628].
- galactosyl-glucosyl-inner core oligosaccharide lipid A + UDPglucose -> glucosyl-galactosyl-glucosyl-inner core oligosaccharide lipid A + H+ + UDP in the cytoplasm. glucosyltransferase II (LPS core synthesis), encoded by waaO [b3627].
- glucosyl-galactosyl-glucosyl-inner core oligosaccharide lipid A + UDPglucose -> glucosyl-glucosyl-galactosyl-glucosyl-inner core oligosaccharide lipid A + H+ + UDP in the cytoplasm. glucosyltransferase III (LPS core synthesis), encoded by waaJ [b3626].
- ADP-L-glycero-D-manno-heptose + glucosyl-glucosyl-galactosyl-glucosyl-inner core oligosaccharide lipid A -> ADP + core oligosaccharide lipid A + H+ in the cytoplasm. heptosyltransferase IV (LPS core synthesis) (EC 2.4.1.56), encoded by waaU [b3623].
- ATP [cytoplasm] + core oligosaccharide lipid A [cytoplasm] + H2O [cytoplasm] -> ADP [cytoplasm] + H+ [cytoplasm] + Phosphate [cytoplasm] + core oligosaccharide lipid A [periplasm]. core oligosaccharide lipid A transport via ABC system (periplasm), encoded by msbA [b0914].
- ATP [cytoplasm] + H2O [cytoplasm] + core oligosaccharide lipid A [periplasm] -> ADP [cytoplasm] + H+ [cytoplasm] + Phosphate [cytoplasm] + core oligosaccharide lipid A [extracellular]. core oligosaccharide lipid A transport via ABC system (periplasm to extracellular), no gene assigned.
- core oligosaccharide lipid A + H+ -> H2O + hepta-acylated core oligosaccharide lipid A (E. coli) in the extracellular. core oligosaccharide lipid A:hexadecanoate transferase (n-C16:0) (extracellular membrane), encoded by pagP [b0622].
- core oligosaccharide lipid A + (enterobacterial common antigen)x4 undecaprenyl-diphosphate -> (enterobacterial common antigen)x4 core oligosaccharide lipid A + H+ + Undecaprenyl diphosphate in the periplasm. enterobacterial common antigen (x4) O-antigen ligase (periplasm), encoded by waaL [b3622].
- ATP [cytoplasm] + H2O [cytoplasm] + (enterobacterial common antigen)x4 core oligosaccharide lipid A [periplasm] -> ADP [cytoplasm] + H+ [cytoplasm] + Phosphate [cytoplasm] + (enterobacterial common antigen)x4 core oligosaccharide lipid A [extracellular]. enterobacterial common antigen (x4) core oligosaccharide lipid A transport via ABC system (periplasm to extracellular), no gene assigned.
- ATP [cytoplasm] + H2O [cytoplasm] + KDO(2)-lipid (A) [cytoplasm] -> ADP [cytoplasm] + H+ [cytoplasm] + Phosphate [cytoplasm] + KDO(2)-lipid (A) [periplasm]. lipid A transport via ABC system (periplasm), encoded by msbA [b0914].
- ATP [cytoplasm] + H2O [cytoplasm] + KDO(2)-lipid (A) [periplasm] -> ADP [cytoplasm] + H+ [cytoplasm] + Phosphate [cytoplasm] + KDO(2)-lipid (A) [extracellular]. lipid A transport via ABC system (periplasm to extracellular), no gene assigned.
- H+ + KDO(2)-lipid (A) -> H2O + hepta-acylated KDO(2)-lipid (A) in the extracellular. Lipid A:hexadecanoate transferase (n-C16:0) (extracellular membrane), encoded by pagP [b0622].
- KDO(2)-lipid (A) + phosphatidylethanolamine (dihexadec-9enoyl, n-C16:1) -> 1,2-Diacyl-sn-glycerol (dihexadec-9-enoyl, n-C16:1) + phosphoethanolamine KDO(2)-lipid (A) in the periplasm. phosphoethanolamine transferase (c-C16:1), encoded by eptB [b3546].
- 1,2-Diacyl-sn-glycerol (dihexadec-9-enoyl, n-C16:1) [periplasm] -> 1,2-Diacyl-sn-glycerol (dihexadec-9-enoyl, n-C16:1) [cytoplasm]. 1,2 diacylglycerol transport via flipping (periplasm to cytoplasm, n-C16:1), no gene assigned.
- ATP [cytoplasm] + H2O [cytoplasm] + phosphoethanolamine KDO(2)-lipid (A) [periplasm] -> ADP [cytoplasm] + H+ [cytoplasm] + Phosphate [cytoplasm] + phosphoethanolamine KDO(2)-lipid (A) [extracellular]. phosphoethanolamine lipid A transport via ABC system (periplasm to extracellular), no gene assigned.
- KDO(2)-lipid (A) + phosphatidylethanolamine (dioctadec-11-enoyl, n-C18:1) -> 1,2-Diacyl-sn-glycerol (dioctadec-11-enoyl, n-C18:1) + phosphoethanolamine KDO(2)-lipid (A) in the periplasm. phosphoethanolamine transferase (c-C16:1), encoded by eptB [b3546].
- 1,2-Diacyl-sn-glycerol (dioctadec-11-enoyl, n-C18:1) [periplasm] -> 1,2-Diacyl-sn-glycerol (dioctadec-11-enoyl, n-C18:1) [cytoplasm]. 1,2 diacylglycerol transport via flipping (periplasm to cytoplasm, n-C18:1), no gene assigned.
- cis-hexadec-9-enoyl-[acyl-carrier protein] (n-C16:1) + KDO(2)-lipid IV(A) -> acyl carrier protein + KDO(2)-lipid IV(A) with palmitoleoyl in the cytoplasm. Endotoxin Synthesis (palmitoleoyl ACP), encoded by lpxP [b2378].
- KDO(2)-lipid IV(A) with palmitoleoyl + Myristoyl-ACP (n-C14:0ACP) -> acyl carrier protein + cold adapted KDO(2)-lipid (A) in the cytoplasm. Endotoxin Synthesis (myristoyl transferase), encoded by lpxM [b1855].
- ATP [cytoplasm] + H2O [cytoplasm] + cold adapted KDO(2)-lipid (A) [cytoplasm] -> ADP [cytoplasm] + H+ [cytoplasm] + Phosphate [cytoplasm] + cold adapted KDO(2)-lipid (A) [periplasm]. lipid (cold) A transport via ABC system (periplasm), encoded by msbA [b0914].
- ATP [cytoplasm] + H2O [cytoplasm] + cold adapted KDO(2)-lipid (A) [periplasm] -> ADP [cytoplasm] + H+ [cytoplasm] + Phosphate [cytoplasm] + cold adapted KDO(2)-lipid (A) [extracellular]. cold lipid A transport via ABC system (periplasm to extracellular), no gene assigned.
- ATP [cytoplasm] + H2O [cytoplasm] + KDO(2)-lipid IV(A) [cytoplasm] -> ADP [cytoplasm] + H+ [cytoplasm] + Phosphate [cytoplasm] + KDO(2)-lipid IV(A) [periplasm]. KDO(2)-lipid IV A transport via ABC system (periplasm), encoded by msbA [b0914].
- ATP [cytoplasm] + H2O [cytoplasm] + KDO(2)-lipid IV(A) [periplasm] -> ADP [cytoplasm] + H+ [cytoplasm] + Phosphate [cytoplasm] + KDO(2)-lipid IV(A) [extracellular]. KDO(2)-lipid IV A transport via ABC system (periplasm to extracellular), no gene assigned.
- Phosphoenolpyruvate -> Pyruvate in the cytoplasm. maltose transport via PEP:Pyr PTS (periplasm), no gene assigned.
- Phosphoenolpyruvate [cytoplasm] + 2(alpha-D-Mannosyl)-D-glycerate [periplasm] -> 2(alpha-D-Mannosyl-6-phosphate)-D-glycerate [cytoplasm] + Pyruvate [cytoplasm]. 2-O-alpha-mannosyl-D-glycerate transport via PEP:Pyr PTS (periplasm), no gene assigned.
- Phosphoenolpyruvate [cytoplasm] + D-Mannose [periplasm] -> D-Mannose 6-phosphate [cytoplasm] + Pyruvate [cytoplasm]. D-mannose transport via PEP:Pyr PTS (periplasm), no gene assigned.
- Phosphoenolpyruvate [cytoplasm] + D-Mannitol [periplasm] -> D-Mannitol 1-phosphate [cytoplasm] + Pyruvate [cytoplasm]. mannitol transport via PEP:Pyr PTS (periplasm), no gene assigned.
- ADP + H+ + Phosphoenolpyruvate -> ATP + Pyruvate in the cytoplasm. pyruvate kinase (EC 2.7.1.40), no gene assigned.
- Phosphoenolpyruvate [cytoplasm] + D-Sorbitol [periplasm] -> Pyruvate [cytoplasm] + D-Sorbitol 6-phosphate [cytoplasm]. D-sorbitol transport via PEP:Pyr PTS (periplasm), no gene assigned.
- Phosphoenolpyruvate [cytoplasm] + Sucrose [periplasm] -> Pyruvate [cytoplasm] + Sucrose 6-phosphate [cytoplasm]. sucrose transport via PEP:Pyr  (periplasm), no gene assigned.
- Phosphoenolpyruvate [cytoplasm] + Trehalose [periplasm] -> Pyruvate [cytoplasm] + alpha,alpha'-Trehalose 6-phosphate [cytoplasm]. trehalose transport via PEP:Pyr PTS (periplasm) (EC 2.7.1.69), no gene assigned.
- H+ [periplasm] + L-Valine [periplasm] <-> H+ [cytoplasm] + L-Valine [cytoplasm]. L-valine reversible transport via proton symport (periplasm), no gene assigned.
- 10-Formyltetrahydrofolate + uridine 5''-diphospho-{beta}-4-deoxy-4-amino-L-arabinose -> H+ + 5,6,7,8-Tetrahydrofolate + uridine 5''-diphospho-{beta}-4-deoxy-4-formamido-L-arabinose in the cytoplasm. UDP-L-Ara4N formyltransferase (EC 2.1.2.13), encoded by arnA [b2255].
- H+ [periplasm] + L-Leucine [periplasm] <-> H+ [cytoplasm] + L-Leucine [cytoplasm]. L-leucine reversible transport via proton symport (periplasm), encoded by brnQ [b0401].
- Acetoacetate [extracellular] <-> Acetoacetate [periplasm]. acetoacetate transport via diffusion (extracellular to periplasm), no gene assigned.
- Acetoacetate [periplasm] + H+ [periplasm] <-> Acetoacetate [cytoplasm] + H+ [cytoplasm]. acetoacetate transport via proton symport  (periplasm), encoded by atoE [b2223].
- Acetaldehyde [extracellular] <-> Acetaldehyde [periplasm]. acetaldehyde transport via diffusion (extracellular to periplasm), no gene assigned.
- Acetaldehyde [periplasm] <-> Acetaldehyde [cytoplasm]. acetaldehyde reversible transport (periplasm), spontaneous (no gene).
- N-Acetyl-D-galactosamine 1-phosphate [extracellular] <-> N-Acetyl-D-galactosamine 1-phosphate [periplasm]. N-acetyl-D-galactosamine 1-phosphate transport via diffusion (extracellular to periplasm), no gene assigned.
- N-Acetyl-D-galactosamine [extracellular] <-> N-Acetyl-D-galactosamine [periplasm]. N-acetyl-D-galactosamine transport via diffusion (extracellular to periplasm), no gene assigned.
- N-Acetyl-D-glucosamine 1-phosphate [extracellular] <-> N-Acetyl-D-glucosamine 1-phosphate [periplasm]. N-acetyl-D-glucosamine 1-phosphate transport via diffusion (extracellular to periplasm), no gene assigned.
- N-Acetyl-D-glucosamine [extracellular] <-> N-Acetyl-D-glucosamine [periplasm]. N-Acetyl-D-glucosamine transport via diffusion (extracellular to periplasm), no gene assigned.
- N-Acetyl-D-mannosamine [extracellular] <-> N-Acetyl-D-mannosamine [periplasm]. N-acetyl-D-mannosamine transport via diffusion (extracellular to periplasm), no gene assigned.
- N-Acetylneuraminate [extracellular] <-> N-Acetylneuraminate [periplasm]. N-acetylneuraminate transport via diffusion (extracellular to periplasm), no gene assigned.
- N-Acetylneuraminate [periplasm] + H+ [periplasm] -> N-Acetylneuraminate [cytoplasm] + H+ [cytoplasm]. N-acetylneuraminate proton symport (periplasm), encoded by nanT [b3224].
- O-Acetyl-L-serine [extracellular] <-> O-Acetyl-L-serine [periplasm]. O-Acetyl-L-serine transport via diffusion (extracellular to periplasm), no gene assigned.
- O-Acetyl-L-serine [cytoplasm] -> O-Acetyl-L-serine [periplasm]. O-Acetyl-L-serine export via facilitated transport, no gene assigned.
- Acetate [extracellular] <-> Acetate [periplasm]. Acetate transport via diffusion (extracellular to periplasm), no gene assigned.
- Acetate [periplasm] + Sodium [periplasm] -> Acetate [cytoplasm] + Sodium [cytoplasm]. Na+/Acetate symport (periplasm), encoded by actP [b4067].
- Adenine [extracellular] <-> Adenine [periplasm]. adenine transport via diffusion (extracellular to periplasm), no gene assigned.
- Adenine [periplasm] + H+ [periplasm] <-> Adenine [cytoplasm] + H+ [cytoplasm]. adenine transport via proton symport (reversible) (periplasm), no gene assigned.
- Adenosine [extracellular] <-> Adenosine [periplasm]. adenosine transport via diffusion (extracellular to periplasm), encoded by tsx [b0411].
- Adenosine [periplasm] + H+ [periplasm] -> Adenosine [cytoplasm] + H+ [cytoplasm]. adenosine transport in via proton symport (periplasm), no gene assigned.
- Adenosine [periplasm] + H+ [periplasm] <-> Adenosine [cytoplasm] + H+ [cytoplasm]. adenosine transport in via proton symport, reversible (periplasm), encoded by xapB [b2406].
- H+ [periplasm] -> H+ [cytoplasm] + Adenosylcobalamin [periplasm]. Adenosylcobalimin transport via ton system (extermal), no gene assigned.
- ATP [cytoplasm] + H2O [cytoplasm] + Adenosylcobalamin [periplasm] -> Adenosylcobalamin [cytoplasm] + ADP [cytoplasm] + H+ [cytoplasm] + Phosphate [cytoplasm]. Adenosylcobalamin transport via ABC system (periplasm), no gene assigned.
- Agmatine [extracellular] <-> Agmatine [periplasm]. agmatine transport via diffusion (extracellular to periplasm), no gene assigned.
- Agmatine [cytoplasm] + L-Arginine [periplasm] <-> L-Arginine [cytoplasm] + Agmatine [periplasm]. Arginine/agmatine antiport (periplasm), encoded by adiC [b4115].
- Ornithine [cytoplasm] + L-Arginine [periplasm] <-> L-Arginine [cytoplasm] + Ornithine [periplasm]. arginine/ornithine antiporter (periplasm), encoded by ydgI [b1605].
- L-Arginine [cytoplasm] + H+ [periplasm] -> H+ [cytoplasm] + L-Arginine [periplasm]. L-arginine transport out via proton antiport (cytoplasm to periplasm), encoded by argO [b2923].
- ATP [cytoplasm] + H2O [cytoplasm] + L-Arginine [periplasm] -> ADP [cytoplasm] + L-Arginine [cytoplasm] + H+ [cytoplasm] + Phosphate [cytoplasm]. L-arginine transport via ABC system (periplasm) (EC 3.6.3.21), no gene assigned.
- L-Arginine [extracellular] <-> L-Arginine [periplasm]. L-arginine transport via diffusion (extracellular to periplasm), no gene assigned.
- ATP [cytoplasm] + H2O [cytoplasm] + Ornithine [periplasm] -> ADP [cytoplasm] + H+ [cytoplasm] + Ornithine [cytoplasm] + Phosphate [cytoplasm]. ornithine transport via ABC system (periplasm) (EC 3.6.3.21), no gene assigned.
- Ornithine [cytoplasm] + Putrescine [periplasm] <-> Putrescine [cytoplasm] + Ornithine [periplasm]. putrescine/ornithine antiporter (periplasm), encoded by potE [b0692].
- Ornithine [extracellular] <-> Ornithine [periplasm]. ornithine transport via diffusion (extracellular to periplasm), no gene assigned.
- 2-Oxoglutarate [extracellular] <-> 2-Oxoglutarate [periplasm]. alpha-ketoglutarate transport via diffusion (extracellular to periplasm), no gene assigned.
- D-Alanyl-D-alanine [extracellular] <-> D-Alanyl-D-alanine [periplasm]. D-alanyl-D-alanine (DalaDala) transport via diffusion (extracellular to periplasm), no gene assigned.
- ATP [cytoplasm] + H2O [cytoplasm] + D-Alanyl-D-alanine [periplasm] -> ADP [cytoplasm] + D-Alanyl-D-alanine [cytoplasm] + H+ [cytoplasm] + Phosphate [cytoplasm]. D-alanyl-D-alanine (DalaDala) transport via ABC system (periplasm), no gene assigned.
- L-Alanine [extracellular] <-> L-Alanine [periplasm]. L-alanine transport via diffusion (extracellular to periplasm), no gene assigned.
- ATP [cytoplasm] + H2O [cytoplasm] + L-Alanine [periplasm] -> ADP [cytoplasm] + L-Alanine [cytoplasm] + H+ [cytoplasm] + Phosphate [cytoplasm]. L-alanine transport via ABC system (periplasm), no gene assigned.
- L-Alanine [periplasm] + H+ [periplasm] <-> L-Alanine [cytoplasm] + H+ [cytoplasm]. L-alanine reversible transport via proton symport (periplasm), no gene assigned.
- L-Alanine [periplasm] + H+ [periplasm] -> L-Alanine [cytoplasm] + H+ [cytoplasm]. L-alanine transport in via proton symport (periplasm), encoded by cycA [b4208].
- L-Alanine [periplasm] + Sodium [periplasm] -> L-Alanine [cytoplasm] + Sodium [cytoplasm]. L-alanine transport in via sodium symport (periplasm), encoded by yaaJ [b0007].
- Allantoin [extracellular] <-> Allantoin [periplasm]. allantoin transport via diffusion (extracellular to periplasm), no gene assigned.
- Allantoin [periplasm] + H+ [periplasm] <-> Allantoin [cytoplasm] + H+ [cytoplasm]. allantoin transport in via proton symport (periplasm), encoded by allW [b0511].
- D-Allose [extracellular] <-> D-Allose [periplasm]. Allose transport via diffusion (extracellular to periplasm), no gene assigned.
- ATP [cytoplasm] + H2O [cytoplasm] + D-Allose [periplasm] -> ADP [cytoplasm] + D-Allose [cytoplasm] + H+ [cytoplasm] + Phosphate [cytoplasm]. D-allose transport via ABC system (periplasm), no gene assigned.
- AMP [extracellular] <-> AMP [periplasm]. AMP transport via diffusion (extracellular to periplasm), no gene assigned.
- N-Acetyl-D-glucosamine(anhydrous)N-Acetylmuramic acid [extracellular] <-> N-Acetyl-D-glucosamine(anhydrous)N-Acetylmuramic acid [periplasm]. GlcNAc-anhMurNAc transport via diffusion (extracellular to periplasm), no gene assigned.
- aerobactin minus Fe3 [periplasm] + H+ [periplasm] -> H+ [cytoplasm] + aerobactin minus Fe3 [extracellular]. aerobactin secretion (to extracellular), no gene assigned.
- Aerobactin [extracellular] + H+ [periplasm] -> H+ [cytoplasm] + Aerobactin [periplasm]. aerobactin transport via ton system (extracellular), no gene assigned.
- ATP [cytoplasm] + H2O [cytoplasm] + Aerobactin [periplasm] -> ADP [cytoplasm] + Aerobactin [cytoplasm] + H+ [cytoplasm] + Phosphate [cytoplasm]. aerobactin transport via ABC system (periplasm), no gene assigned.
- L-Arabinose [extracellular] <-> L-Arabinose [periplasm]. L-arabinose transport via diffusion (extracellular to periplasm), no gene assigned.
- ATP [cytoplasm] + H2O [cytoplasm] + L-Arabinose [periplasm] -> ADP [cytoplasm] + L-Arabinose [cytoplasm] + H+ [cytoplasm] + Phosphate [cytoplasm]. L-arabinose transport via ABC system (periplasm) (EC 3.6.3.17), no gene assigned.
- L-Arabinose [periplasm] + H+ [periplasm] <-> L-Arabinose [cytoplasm] + H+ [cytoplasm]. L-arabinose transport via proton symport (periplasm), encoded by araE [b2841].
- L-Arabinose [cytoplasm] + H+ [periplasm] -> H+ [cytoplasm] + L-Arabinose [periplasm]. L-arabinose transport via proton antiport (periplasm), encoded by ydeA [b1528].
- L-Ascorbate [extracellular] <-> L-Ascorbate [periplasm]. L-ascorbate transport via diffusion (extracellular to periplasm), no gene assigned.
- L-Asparagine [extracellular] <-> L-Asparagine [periplasm]. L-asparagine transport via diffusion (extracellular to periplasm), no gene assigned.
- ATP [cytoplasm] + H2O [cytoplasm] + L-Asparagine [periplasm] -> ADP [cytoplasm] + L-Asparagine [cytoplasm] + H+ [cytoplasm] + Phosphate [cytoplasm]. L-asparagine transport via ABC system (periplasm), no gene assigned.
- L-Asparagine [periplasm] + H+ [periplasm] <-> L-Asparagine [cytoplasm] + H+ [cytoplasm]. L-asparagine reversible transport via proton symport (periplasm), encoded by ansP [b1453].
- arsenite [cytoplasm] + ATP [cytoplasm] + H2O [cytoplasm] -> ADP [cytoplasm] + H+ [cytoplasm] + Phosphate [cytoplasm] + arsenite [periplasm]. arsenite efflux via ATP hydrolysis (periplasm) (EC 3.6.3.16), encoded by arsB [b3502].
- arsenite [extracellular] <-> arsenite [periplasm]. arsenite transport via diffusion (extracellular to periplasm), no gene assigned.
- L-Aspartate [extracellular] <-> L-Aspartate [periplasm]. L-aspartate transport via diffusion (extracellular to periplasm), no gene assigned.
- ATP [cytoplasm] + H2O [cytoplasm] + L-Aspartate [periplasm] -> ADP [cytoplasm] + L-Aspartate [cytoplasm] + H+ [cytoplasm] + Phosphate [cytoplasm]. L-aspartate transport via ABC system (periplasm) (EC 3.6.3.21), no gene assigned.
- L-Aspartate [periplasm] + H+ [periplasm] <-> L-Aspartate [cytoplasm] + H+ [cytoplasm]. L-aspartate transport in via proton symport (periplasm) reversible, no gene assigned.
- L-Aspartate [periplasm] + 2 H+ [periplasm] -> L-Aspartate [cytoplasm] + 2 H+ [cytoplasm]. Aspartate transport via proton symport (2 H) (periplasm), encoded by dctA [b3528].
- L-Aspartate [periplasm] + 3 H+ [periplasm] -> L-Aspartate [cytoplasm] + 3 H+ [cytoplasm]. L-asparate transport via proton symport (3 H) (periplasm), no gene assigned.
- L-Aspartate [periplasm] + H+ [periplasm] -> L-Aspartate [cytoplasm] + H+ [cytoplasm]. L-aspartate transport in via proton symport (periplasm), encoded by gltP [b4077].
- Succinate [cytoplasm] + L-Aspartate [periplasm] -> L-Aspartate [cytoplasm] + Succinate [periplasm]. succinate:aspartate antiporter (periplasm), no gene assigned. Closed in the default model.
- 2 H+ [periplasm] + Succinate [periplasm] -> 2 H+ [cytoplasm] + Succinate [cytoplasm]. succinate transport via proton symport (2 H) (periplasm), encoded by dctA [b3528].
- Succinate [cytoplasm] + Citrate [periplasm] -> Citrate [cytoplasm] + Succinate [periplasm]. Citrate transport via succinate antiport (periplasm), encoded by citT [b0612].
- Citrate [cytoplasm] + H+ [periplasm] -> H+ [cytoplasm] + Citrate [periplasm]. citrate transport out via proton antiport (periplasm), no gene assigned.
- Citrate [extracellular] <-> Citrate [periplasm]. citrate transport via diffusion (extracellular to periplasm), no gene assigned.
- 3 H+ [periplasm] + Succinate [periplasm] -> 3 H+ [cytoplasm] + Succinate [cytoplasm]. Succintate transport via proton symport (3 H) (periplasm), no gene assigned.
- Succinate [cytoplasm] + H+ [periplasm] -> H+ [cytoplasm] + Succinate [periplasm]. succinate transport out via proton antiport (periplasm), no gene assigned.
- Succinate [extracellular] <-> Succinate [periplasm]. succinate transport via diffusion (extracellular to periplasm), no gene assigned.
- Succinate [cytoplasm] + L-tartrate [periplasm] <-> L-tartrate [cytoplasm] + Succinate [periplasm]. Tartrate/succinate antiporter (periplasm), encoded by ttdT [b3063].
- Succinate [cytoplasm] + Fumarate [periplasm] -> Fumarate [cytoplasm] + Succinate [periplasm]. succinate:fumarate antiporter (periplasm), no gene assigned. Closed in the default model.
- Succinate [cytoplasm] + L-Malate [periplasm] -> L-Malate [cytoplasm] + Succinate [periplasm]. succinate:malate antiporter (periplasm), no gene assigned. Closed in the default model.
- L-Malate [cytoplasm] + H+ [periplasm] -> H+ [cytoplasm] + L-Malate [periplasm]. L-malate transport out via proton antiport (periplasm), no gene assigned.
- 2 H+ [periplasm] + L-Malate [periplasm] -> 2 H+ [cytoplasm] + L-Malate [cytoplasm]. Malate transport via proton symport (2 H) (periplasm), encoded by dctA [b3528].
- 3 H+ [periplasm] + L-Malate [periplasm] -> 3 H+ [cytoplasm] + L-Malate [cytoplasm]. Malate transport via proton symport (3 H) (periplasm), no gene assigned.
- L-Malate [extracellular] <-> L-Malate [periplasm]. Malate transport via diffusion (extracellular to periplasm), no gene assigned.
- Succinate [cytoplasm] + D-tartrate [periplasm] -> D-tartrate [cytoplasm] + Succinate [periplasm]. succinate:D-tartrate antiporter (periplasm), encoded by dcuB [b4123]. Closed in the default model.
- beta-Alanine [extracellular] <-> beta-Alanine [periplasm]. beta-alanine transport via diffusion (extracellular to periplasm), no gene assigned.
- beta-Alanine [periplasm] + H+ [periplasm] -> beta-Alanine [cytoplasm] + H+ [cytoplasm]. beta-alanine transport in via proton symport (periplasm), encoded by cycA [b4208].
- Biotin [extracellular] <-> Biotin [periplasm]. Biotin transport via diffusion (extracellular to periplasm), no gene assigned.
- Biotin [periplasm] + H+ [periplasm] -> Biotin [cytoplasm] + H+ [cytoplasm]. Biotin transport via proton symport (periplasm), no gene assigned.
- butanesulfonate [extracellular] <-> butanesulfonate [periplasm]. butanesulfonate transport via diffusion (extracellular to periplasm), no gene assigned.
- ATP [cytoplasm] + H2O [cytoplasm] + butanesulfonate [periplasm] -> ADP [cytoplasm] + butanesulfonate [cytoplasm] + H+ [cytoplasm] + Phosphate [cytoplasm]. butanesulfonate transport via ABC system (periplasm), no gene assigned.
- Butyrate (n-C4:0) [extracellular] <-> Butyrate (n-C4:0) [periplasm]. Butyrate transport via diffusion (extracellular to periplasm), no gene assigned.
- Butyrate (n-C4:0) [periplasm] + H+ [periplasm] <-> Butyrate (n-C4:0) [cytoplasm] + H+ [cytoplasm]. Butyrate transport via proton symport, reversible (periplasm), encoded by atoE [b2223].
- Calcium [extracellular] <-> Calcium [periplasm]. calcium (Ca+2) transport via diffusion (extracellular to periplasm) (EC 3.6.3.8), no gene assigned.
- H+ [periplasm] -> H+ [cytoplasm] + Cobinamide [periplasm]. Cobinamide transport via ton system (extermal), no gene assigned.
- ATP [cytoplasm] + H2O [cytoplasm] + Cobinamide [periplasm] -> ADP [cytoplasm] + Cobinamide [cytoplasm] + H+ [cytoplasm] + Phosphate [cytoplasm]. Cobinamide transport via ABC system (uptake, periplasm) (EC 3.6.3.33), no gene assigned.
- Cob(I)alamin [extracellular] + H+ [periplasm] -> H+ [cytoplasm] + Cob(I)alamin [periplasm]. Cob(1)alamin transport via ton system (extermal), no gene assigned.
- ATP [cytoplasm] + H2O [cytoplasm] + Cob(I)alamin [periplasm] -> ADP [cytoplasm] + Cob(I)alamin [cytoplasm] + H+ [cytoplasm] + Phosphate [cytoplasm]. Cob(1)alamin transport via ABC system (periplasm) (EC 3.6.3.33), no gene assigned.
- Cadmium [extracellular] <-> Cadmium [periplasm]. cadmium (Cd+2) transport via diffusion (extracellular to periplasm), no gene assigned.
- Cys-Gly [extracellular] <-> Cys-Gly [periplasm]. L-Cysteinylglycine transport via diffusion (extracellular to periplasm), no gene assigned.
- ATP [cytoplasm] + H2O [cytoplasm] + Cys-Gly [periplasm] -> ADP [cytoplasm] + Cys-Gly [cytoplasm] + H+ [cytoplasm] + Phosphate [cytoplasm]. L-Cysteinylglycine (Cys-Gly) transport via ABC system (periplasm), no gene assigned.
- Choline [extracellular] <-> Choline [periplasm]. choline transport via diffusion (extracellular to periplasm), no gene assigned.
- ATP [cytoplasm] + H2O [cytoplasm] + Choline [periplasm] -> ADP [cytoplasm] + Choline [cytoplasm] + H+ [cytoplasm] + Phosphate [cytoplasm]. choline transport via ABC system (periplasm), no gene assigned.
- Choline [periplasm] + H+ [periplasm] -> Choline [cytoplasm] + H+ [cytoplasm]. choline transport via proton symport (periplasm), no gene assigned.
- N,N'-diacetylchitobiose [extracellular] <-> N,N'-diacetylchitobiose [periplasm]. chitobiose transport via diffusion (extracellular to periplasm), no gene assigned.
- Chloride [extracellular] <-> Chloride [periplasm]. chloride (Cl-1) transport via diffusion (extracellular to periplasm), no gene assigned.
- CMP [extracellular] <-> CMP [periplasm]. CMP transport via diffusion (extracellular to periplasm), no gene assigned.
- CO2 [extracellular] <-> CO2 [periplasm]. CO2 transport via diffusion (extracellular to periplasm), no gene assigned.
- CO2 [periplasm] <-> CO2 [cytoplasm]. CO2 transporter via diffusion (periplasm), spontaneous (no gene).
- Co2+ [extracellular] <-> Co2+ [periplasm]. cobalt (Co+2) transport via diffusion (extracellular to periplasm), no gene assigned.
- coprogen [extracellular] + H+ [periplasm] -> H+ [cytoplasm] + coprogen [periplasm]. Coprogen transport via ton system (extracellular), no gene assigned.
- ATP [cytoplasm] + H2O [cytoplasm] + coprogen [periplasm] -> ADP [cytoplasm] + coprogen [cytoplasm] + H+ [cytoplasm] + Phosphate [cytoplasm]. coprogen transport via ABC system (periplasm), no gene assigned.
- D-Carnitine [extracellular] <-> D-Carnitine [periplasm]. D-carnitine transport via diffusion (extracellular to periplasm), no gene assigned.
- ATP [cytoplasm] + H2O [cytoplasm] + D-Carnitine [periplasm] -> ADP [cytoplasm] + D-Carnitine [cytoplasm] + H+ [cytoplasm] + Phosphate [cytoplasm]. D-carnitine transport via ABC system (periplasm), no gene assigned.
- D-Carnitine [periplasm] + H+ [periplasm] <-> D-Carnitine [cytoplasm] + H+ [cytoplasm]. D-carnitine outward transport (H+ antiport), encoded by proP [b4111].
- D-Carnitine [cytoplasm] + L-Carnitine [periplasm] -> L-Carnitine [cytoplasm] + D-Carnitine [periplasm]. L-carnitine/D-carnitine antiporter (periplasm), encoded by caiT [b0040].
- L-Carnitine [periplasm] + H+ [periplasm] <-> L-Carnitine [cytoplasm] + H+ [cytoplasm]. L-carnitine outward transport (H+ antiport), encoded by proP [b4111].
- L-Carnitine [extracellular] <-> L-Carnitine [periplasm]. L-carnitine transport via diffusion (extracellular to periplasm), no gene assigned.
- ATP [cytoplasm] + H2O [cytoplasm] + L-Carnitine [periplasm] -> ADP [cytoplasm] + L-Carnitine [cytoplasm] + H+ [cytoplasm] + Phosphate [cytoplasm]. L-carnitine transport via ABC system (periplasm), no gene assigned.
- gamma-butyrobetaine [cytoplasm] + L-Carnitine [periplasm] -> L-Carnitine [cytoplasm] + gamma-butyrobetaine [periplasm]. Carnitine/butyrobetaine antiporter (periplasm), encoded by caiT [b0040].
- gamma-butyrobetaine [extracellular] <-> gamma-butyrobetaine [periplasm]. gamma-butyrobetaine transport via diffusion (extracellular to periplasm), no gene assigned.
- Cytosine [extracellular] <-> Cytosine [periplasm]. cytosine transport via diffusion (extracellular to periplasm), no gene assigned.
- Cytosine [periplasm] + H+ [periplasm] -> Cytosine [cytoplasm] + H+ [cytoplasm]. cytosine transport in via proton symport (periplasm), encoded by codB [b0336].
- ATP [cytoplasm] + H2O [cytoplasm] + crotonobetaine [periplasm] -> ADP [cytoplasm] + crotonobetaine [cytoplasm] + H+ [cytoplasm] + Phosphate [cytoplasm]. crotonobetaine transport via ABC system (periplasm), no gene assigned.
- crotonobetaine [periplasm] + H+ [periplasm] <-> crotonobetaine [cytoplasm] + H+ [cytoplasm]. cronobetaine outward transport (H+ antiport), encoded by proP [b4111].
- Cu2+ [extracellular] <-> Cu2+ [periplasm]. copper (Cu+2) transport via diffusion (extracellular to periplasm), no gene assigned.
- H+ [extracellular] -> H+ [cytoplasm] + Cu+ [extracellular]. copper transport out via proton antiport, no gene assigned.
- Cu+ [extracellular] <-> Cu+ [periplasm]. copper (Cu+1) transport via diffusion (extracellular to periplasm), no gene assigned.
- Hydrogen cyanide [extracellular] <-> Hydrogen cyanide [periplasm]. Cyanide transport via diffusion (extracellular to periplasm), no gene assigned.
- Cyanate [extracellular] <-> Cyanate [periplasm]. Cyanate transport via diffusion (extracellular to periplasm), no gene assigned.
- Cyanate [periplasm] + H+ [periplasm] -> Cyanate [cytoplasm] + H+ [cytoplasm]. Cyanate transport via proton symport (periplasm), encoded by cynX [b0341].
- D-Cysteine [extracellular] <-> D-Cysteine [periplasm]. D-cysteine transport via diffusion (extracellular to periplasm), no gene assigned.
- ATP [cytoplasm] + H2O [cytoplasm] + D-Cysteine [periplasm] -> ADP [cytoplasm] + D-Cysteine [cytoplasm] + H+ [cytoplasm] + Phosphate [cytoplasm]. D-cysteine uptake via ABC system (periplasm), no gene assigned.
- L-Cysteine [extracellular] <-> L-Cysteine [periplasm]. L-cysteine transport via diffusion (extracellular to periplasm), no gene assigned.
- ATP [cytoplasm] + H2O [cytoplasm] + L-Cysteine [periplasm] -> ADP [cytoplasm] + L-Cysteine [cytoplasm] + H+ [cytoplasm] + Phosphate [cytoplasm]. L-cysteine uptake via ABC system (periplasm) (EC 3.6.3.21), no gene assigned.
- ATP [cytoplasm] + L-Cysteine [cytoplasm] + H2O [cytoplasm] -> ADP [cytoplasm] + H+ [cytoplasm] + Phosphate [cytoplasm] + L-Cysteine [periplasm]. L-cysteine export via ABC system (cytoplasm to periplasm) (EC 3.6.3.21), no gene assigned.
- L-Cysteine [cytoplasm] -> L-Cysteine [periplasm]. L-cysteine export via facilitated transport, no gene assigned.
- Cytidine [extracellular] <-> Cytidine [periplasm]. cytidine transport via diffusion (extracellular to periplasm), no gene assigned.
- Cytidine [periplasm] + H+ [periplasm] -> Cytidine [cytoplasm] + H+ [cytoplasm]. cytidine transport in via proton symport (periplasm), no gene assigned.
- Cytidine [periplasm] + H+ [periplasm] <-> Cytidine [cytoplasm] + H+ [cytoplasm]. cytidine transport in via proton symport, reversible (periplasm), encoded by xapB [b2406].
- D-Lactate [extracellular] <-> D-Lactate [periplasm]. D-lactate transport via diffusion (extracellular to periplasm), no gene assigned.
- H+ [periplasm] + D-Lactate [periplasm] <-> H+ [cytoplasm] + D-Lactate [cytoplasm]. D-lactate transport via proton symport (periplasm), no gene assigned.
- Deoxyadenosine [extracellular] <-> Deoxyadenosine [periplasm]. deoxyadenosine transport via diffusion (extracellular to periplasm), encoded by tsx [b0411].
- Deoxyadenosine [periplasm] + H+ [periplasm] -> Deoxyadenosine [cytoplasm] + H+ [cytoplasm]. deoxyadenosine transport in via proton symport (periplasm), no gene assigned.
- D-Alanine [extracellular] <-> D-Alanine [periplasm]. D-Alanine transport via diffusion (extracellular to periplasm), no gene assigned.
- D-Alanine [periplasm] + H+ [periplasm] -> D-Alanine [cytoplasm] + H+ [cytoplasm]. D-alanine transport in via proton symport (periplasm), encoded by cycA [b4208].
- dAMP [extracellular] <-> dAMP [periplasm]. dAMP transport via diffusion (extracellular to periplasm), no gene assigned.